Biosynthesis of various plant secondary metabolites - Campylobacter subantarcticus LMG 24377
KEGG pathway csf00999
Organism: Campylobacter subantarcticus LMG 24377 (Prokaryotes > Bacteria > Campylobacterota > Campylobacter)
Genes are placed on KEGG's reference pathway by orthology. The organism may not use every step.
Class: Metabolism > Biosynthesis of other secondary metabolites

Reactions:
  L-Methionine => S-Adenosyl-L-methionine. Orthophosphate + Diphosphate + S-Adenosyl-L-methionine <=> ATP + L-Methionine + H2O (R00177, EC 2.5.1.6). Catalysed by S-adenosylmethionine synthetase: metK (CSUB8523_1322).
  3-Dehydroshikimate => 3,5-Dehydroshikimate. 3-Dehydroshikimate + NADP+ <=> 3,5-Dehydroshikimate + NADPH + H+ (R12885, EC 1.1.1.25). Catalysed by shikimate dehydrogenase: aroE (CSUB8523_0513).
